Cardiolipin Biosynthesis CL(18:2(9Z,12Z)/20:4(5Z,8Z,11Z,14Z)/20:4(5Z,8Z,11Z,14Z)/18:0) (SMP0079656, PW080672)

Organism: Bos taurus
Category: Metabolite Pathway / Metabolic
Propagated by homology from SMP0029458

Summary
Cardiolipin (CL) is an important component of the inner mitochondrial membrane where it constitutes about 20% of the total lipid composition. It is essential for the optimal function of numerous enzymes that are involved in mitochondrial energy metabolism. (Wikipedia) Cardiolipin biosynthesis occurs mainly in the mitochondria, but there also exists an alternative synthesis route for CDP-diacylglycerol that takes place in the endoplasmic reticulum. This second route may supplement this pathway. All membrane-localized enzymes are coloured dark green in the image. First, dihydroxyacetone phosphate (or glycerone phosphate) from glycolysis is used by the cytosolic enzyme glycerol-3-phosphate dehydrogenase [NAD(+)] to synthesize sn-glycerol 3-phosphate. Second, the mitochondrial outer membrane enzyme glycerol-3-phosphate acyltransferase esterifies an acyl-group to the sn-1 position of sn-glycerol 3-phosphate to form 1-acyl-sn-glycerol 3-phosphate (lysophosphatidic acid or LPA). Third, the enzyme 1-acyl-sn-glycerol-3-phosphate acyltransferase converts LPA into phosphatidic acid (PA or 1,2-diacyl-sn-glycerol 3-phosphate) by esterifying an acyl-group to the sn-2 position of the glycerol backbone. PA is then transferred to the inner mitochondrial membrane to continue cardiolipin synthesis. Fourth, magnesium-dependent phosphatidate cytidylyltransferase catalyzes the conversion of PA into CDP-diacylglycerol. Fifth, CDP-diacylglycerol--glycerol-3-phosphate 3-phosphatidyltransferase synthesizes phosphatidylglycerophosphate (PGP). Sixth, phosphatidylglycerophosphatase and protein-tyrosine phosphatase dephosphorylates PGP to form phosphatidylglycerol (PG). Last, cardiolipin synthase catalyzes the synthesis of cardiolipin by transferring a phosphatidyl group from a second CDP-diacylglycerol to PG. It requires a divalent metal cation cofactor.

Reactions
1. NADH + Dihydroxyacetone phosphate + Hydrogen Ion => NAD + Glycerol 3-phosphate; enzyme: Glycerol-3-phosphate dehydrogenase [NAD(+)], cytoplasmic (GPD1)
2. Linoleoyl-CoA + Glycerol 3-phosphate => Coenzyme A + LPA(18:2(9Z,12Z)/0:0); enzyme: Dihydroxyacetone phosphate acyltransferase (GNPAT)
3. Arachidonyl-CoA + LPA(18:2(9Z,12Z)/0:0) => Coenzyme A + PA(18:2(9Z,12Z)/20:4(5Z,8Z,11Z,14Z)); enzyme: 1-acyl-sn-glycerol-3-phosphate acyltransferase delta (AGPAT4)
4. Transport: PA(18:2(9Z,12Z)/20:4(5Z,8Z,11Z,14Z)) [Mitochondrial Outer Membrane] => PA(18:2(9Z,12Z)/20:4(5Z,8Z,11Z,14Z)) [Mitochondrial Inner Membrane]
5. Cytidine triphosphate + PA(18:2(9Z,12Z)/20:4(5Z,8Z,11Z,14Z)) => CDP-DG(18:2(9Z,12Z)/20:4(5Z,8Z,11Z,14Z)) + Pyrophosphate; enzyme: Phosphatidate cytidylyltransferase 2 (CDS2); EC 2.7.7.41
6. CDP-DG(18:2(9Z,12Z)/20:4(5Z,8Z,11Z,14Z)) + Glycerol 3-phosphate => Cytidine monophosphate + PGP(18:2(9Z,12Z)/20:4(5Z,8Z,11Z,14Z)); enzyme: CDP-diacylglycerol--glycerol-3-phosphate 3-phosphatidyltransferase, mitochondrial (PGS1); EC 2.7.8.5
7. Water + PGP(18:2(9Z,12Z)/20:4(5Z,8Z,11Z,14Z)) => PG(18:2(9Z,12Z)/20:4(5Z,8Z,11Z,14Z)) + Phosphate; enzyme: Protein tyrosine phosphatase, mitochondrial 1 (PTPMT1)
8. CDP-DG(20:4(5Z,8Z,11Z,14Z)/18:0) + PG(18:2(9Z,12Z)/20:4(5Z,8Z,11Z,14Z)) => Cytidine monophosphate + CL(18:2(9Z,12Z)/20:4(5Z,8Z,11Z,14Z)/20:4(5Z,8Z,11Z,14Z)/18:0); enzyme: CRLS1 protein (CRLS1)

Linked pathways
Glycolysis via Dihydroxyacetone phosphate

Proteins
Glycerol-3-phosphate dehydrogenase [NAD(+)], cytoplasmic (GPD1, Q5EA88); Phosphatidate cytidylyltransferase 2 (CDS2, A0JNC1); Dihydroxyacetone phosphate acyltransferase (GNPAT, A4IF87); CDP-diacylglycerol--glycerol-3-phosphate 3-phosphatidyltransferase, mitochondrial (PGS1, Q2KJ28); CRLS1 protein (CRLS1, A5PJS7); Protein tyrosine phosphatase, mitochondrial 1 (PTPMT1, Q2NKZ7); 1-acyl-sn-glycerol-3-phosphate acyltransferase delta (AGPAT4, Q5E9R2)

Metabolites
Arachidonyl-CoA; CDP-DG(18:2(9Z,12Z)/20:4(5Z,8Z,11Z,14Z)); CDP-DG(20:4(5Z,8Z,11Z,14Z)/18:0); CL(18:2(9Z,12Z)/20:4(5Z,8Z,11Z,14Z)/20:4(5Z,8Z,11Z,14Z)/18:0); Coenzyme A; Cytidine monophosphate; Cytidine triphosphate; Dihydroxyacetone phosphate; Glycerol 3-phosphate; Hydrogen Ion; LPA(18:2(9Z,12Z)/0:0); Linoleoyl-CoA; NAD; NADH; PA(18:2(9Z,12Z)/20:4(5Z,8Z,11Z,14Z)); PG(18:2(9Z,12Z)/20:4(5Z,8Z,11Z,14Z)); PGP(18:2(9Z,12Z)/20:4(5Z,8Z,11Z,14Z)); Phosphate; Pyrophosphate; Water

References
PMID 22409430, PMID 16305752, PMID 19393038